importModel (LabFisUFV/lista-GEM): Biosynthesis of secondary metabolites (part 2 of 2)
Organism: Yarrowia lipolytica CLIB122
401 reactions and 246 genes.

reaction | equation | compartment | EC | gene rule | PMID
y000101: acetyl-CoA C-acyltransferase (tetracosanoyl-CoA) | 3-oxohexacosanoyl-CoA + coenzyme A -> acetyl-CoA + tetracosanoyl-CoA | peroxisome | 2.3.1.16 | YALI0E18568g | -
y002241: acyl-CoA oxidase (tetracosanoyl-CoA) | oxygen + tetracosanoyl-CoA -> hydrogen peroxide + trans-tetracos-2-enoyl-CoA | peroxisome | 1.3.3.6 | YALI0E32835g or YALI0E06567g or YALI0D24750g or YALI0C23859g or YALI0E27654g or YALI0F10857g | -
y000102: acetyl-CoA C-acyltransferase (myristoyl-CoA) | 3-oxopalmitoyl-CoA + coenzyme A -> acetyl-CoA + myristoyl-CoA | peroxisome | 2.3.1.16 | YALI0E18568g | -
y000125: acyl-CoA oxidase (tetradecanoyl-CoA) | myristoyl-CoA + oxygen -> hydrogen peroxide + trans-tetradec-2-enoyl-CoA | peroxisome | 1.3.3.6 | YALI0D24750g | -
y000848: peroxisomal acyl-CoA thioesterase | H2O + myristoyl-CoA -> coenzyme A + H+ + myristate | peroxisome | 3.1.2.2 | YALI0F14729g | -
y000105: acetyl-CoA C-acyltransferase (lauroyl-CoA) | 3-oxotetradecanoyl-CoA + coenzyme A -> acetyl-CoA + lauroyl-CoA | peroxisome | 2.3.1.16 | YALI0E18568g | -
y000121: acyl-CoA oxidase (dodecanoyl-CoA) | lauroyl-CoA + oxygen -> hydrogen peroxide + trans-dodec-2-enoyl-CoA | peroxisome | 1.3.3.6 | YALI0D24750g | -
y000845: peroxisomal acyl-CoA thioesterase | H2O + lauroyl-CoA -> coenzyme A + H+ + laurate | peroxisome | 3.1.2.2 | YALI0F14729g | -
y000106: acetyl-CoA C-acyltransferase (octanoyl-CoA) | 3-oxodecanoyl-CoA + coenzyme A -> acetyl-CoA + octanoyl-CoA | peroxisome | 2.3.1.16 | YALI0E18568g | -
y000850: peroxisomal acyl-CoA thioesterase | H2O + octanoyl-CoA -> coenzyme A + H+ + octanoate | peroxisome | 3.1.2.2 | YALI0F14729g | -
y002238: acyl-CoA oxidase (octanoyl-CoA) | octanoyl-CoA + oxygen -> hydrogen peroxide + trans-oct-2-enoyl-CoA | peroxisome | 1.3.3.6 | YALI0D24750g or YALI0D27654g or YALI0C23859g | -
y000107: acetyl-CoA C-acyltransferase (decanoyl-CoA) | 3-oxolauroyl-CoA + coenzyme A -> acetyl-CoA + decanoyl-CoA | peroxisome | 2.3.1.16 | YALI0E18568g | -
y000120: acyl-CoA oxidase (decanoyl-CoA) | decanoyl-CoA + oxygen -> hydrogen peroxide + trans-dec-2-enoyl-CoA | peroxisome | 1.3.3.6 | YALI0D24750g | -
y000844: peroxisomal acyl-CoA thioesterase | decanoyl-CoA + H2O -> coenzyme A + decanoate + H+ | peroxisome | 3.1.2.2 | YALI0F14729g | -
y000114: acetyl-CoA synthetase nuclear | ATP + coenzyme A + acetate -> acetyl-CoA + AMP + diphosphate | nucleus | 6.2.1.1 | YALI0F05962g | -
y000122: acyl-CoA oxidase (hexacosanoyl-CoA) | hexacosanoyl-CoA + oxygen -> hydrogen peroxide + trans-hexacos-2-enoyl-CoA | peroxisome | 1.3.3.6 | YALI0D24750g | -
y000143: adenosine monophosphate deaminase | AMP + H+ + H2O -> ammonium + IMP | cytoplasm | 3.5.4.6 | YALI0E11495g | -
y000148: adenylate kinase | AMP + ATP -> 2 ADP | cytoplasm | 2.7.4.3 | YALI0B00704g | -
y000149: adenylate kinase | AMP + ATP -> 2 ADP | mitochondrion | 2.7.4.10 | YALI0F26521g | -
y000150: adenylate kinase (GTP) | AMP + GTP <-> ADP + GDP | mitochondrion | 2.7.4.10 | YALI0F26521g | -
y000165: mitochondrial alcohol dehydrogenase | acetaldehyde + H+ + NADH -> ethanol + NAD | mitochondrion | 1.1.1.1 | YALI0A15147g or YALI0A16379g or YALI0D25630g or YALI0E07766g or YALI0E17787g | -
y000167: aldehyde dehydrogenase (2-methylbutanol, NAD) | 2-methylbutanal + H+ + NADH -> 2-methylbutanol + NAD | mitochondrion | 1.1.1.1 | YALI0A15147g or YALI0A16379g or YALI0D25630g or YALI0E07766g or YALI0E17787g | -
y000169: aldehyde dehydrogenase (2-phenylethanol, NAD) | H+ + NADH + phenylacetaldehyde -> 2-phenylethanol + NAD | cytoplasm | 1.1.1.-, 1.1.1.1, 1.1.1.284 | YALI0A15147g or YALI0A16379g or YALI0D25630g or YALI0E07766g or YALI0E17787g or YALI0F09603g | -
y000170: aldehyde dehydrogenase (2-phenylethanol, NAD) | H+ + NADH + phenylacetaldehyde -> 2-phenylethanol + NAD | mitochondrion | 1.1.1.1 | YALI0A15147g or YALI0A16379g or YALI0D25630g or YALI0E07766g or YALI0E17787g | -
y000172: aldehyde dehydrogenase (3-aminopropanal, NAD) | H2O + NAD + 3-aminopropanal -> beta-alanine + 2 H+ + NADH | cytoplasm | 1.2.1.3 | YALI0C03025g or YALI0D07942g or YALI0E00264g or YALI0F04444g | -
y000174: aldehyde dehydrogenase (acetylaldehyde, NAD) | acetaldehyde + H2O + NAD -> acetate + 2 H+ + NADH | mitochondrion | 1.2.1.5 | YALI0C03025g or YALI0D07942g or YALI0E00264g or YALI0F04444g | -
y000176: aldehyde dehydrogenase (indole-3-acetaldehyde, NAD) | H2O + indol-3-ylacetaldehyde + NAD -> 2 H+ + indole-3-acetate + NADH | mitochondrion | 1.2.1.5 | YALI0C03025g or YALI0D07942g or YALI0E00264g or YALI0F04444g | -
y000180: aldehyde dehydrogenase (isoamyl alcohol, NAD) | 3-methylbutanal + H+ + NADH -> isoamylol + NAD | mitochondrion | 1.1.1.1 | YALI0A15147g or YALI0A16379g or YALI0D25630g or YALI0E07766g or YALI0E17787g | -
y000183: aldehyde dehydrogenase (isobutyl alcohol, NAD) | H+ + isobutyraldehyde + NADH -> isobutanol + NAD | mitochondrion | 1.1.1.1 | YALI0A15147g or YALI0A16379g or YALI0D25630g or YALI0E07766g or YALI0E17787g | -
y000185: aldehyde dehydrogenase (phenylacetaldehyde, NAD) | H2O + NAD + phenylacetaldehyde -> 2 H+ + NADH + phenylacetic acid | cytoplasm | 1.2.1.3 | YALI0C03025g or YALI0D07942g or YALI0E00264g or YALI0F04444g | -
y000187: aldehyde dehydrogenase (tryptophol, NAD) | H+ + indol-3-ylacetaldehyde + NADH -> NAD + tryptophol | mitochondrion | 1.1.1.1 | YALI0A15147g or YALI0A16379g or YALI0D25630g or YALI0E07766g or YALI0E17787g | -
y000201: Aminobutyraldehyde dehydrogenase | 4-aminobutanal + H2O + NAD -> gamma-aminobutyrate + 2 H+ + NADH | mitochondrion | 1.2.1.5 | YALI0C03025g or YALI0D07942g or YALI0E00264g or YALI0F04444g | -
y000242: C-5 sterol desaturase | episterol + H+ + NADPH + oxygen -> ergosta-5,7,24(28)-trien-3beta-ol + 2 H2O + NADP(+) | cytoplasm | 1.14.19.20 | YALI0D20878g | -
y000255: catalase | 2 hydrogen peroxide -> 2 H2O + oxygen | cytoplasm | 1.11.1.6 | YALI0E34265g or YALI0E34749g or YALI0F30987g | -
y000256: catalase | 2 hydrogen peroxide -> 2 H2O + oxygen | peroxisome | 1.11.1.6 | YALI0E34265g or YALI0E34749g or YALI0F30987g | -
y000281: cis-prenyltransferase step 01 | farnesyl diphosphate + isopentenyl diphosphate -> diphosphate + geranylgeranyl diphosphate | lipid particle | 2.5.1.87 | YALI0C18799g or YALI0D17556g | -
y000282: cis-prenyltransferase step 02 | geranylgeranyl diphosphate + isopentenyl diphosphate -> diphosphate + pentaprenyl diphosphate | lipid particle | 2.5.1.87 | YALI0C18799g or YALI0D17556g | -
y000283: cis-prenyltransferase step 03 | isopentenyl diphosphate + pentaprenyl diphosphate -> diphosphate + hexaprenyl diphosphate | lipid particle | 2.5.1.87 | YALI0C18799g or YALI0D17556g | -
y000284: cis-prenyltransferase step 04 | hexaprenyl diphosphate + isopentenyl diphosphate -> diphosphate + heptaprenyl diphosphate | lipid particle | 2.5.1.87 | YALI0C18799g or YALI0D17556g | -
y000285: cis-prenyltransferase step 05 | heptaprenyl diphosphate + isopentenyl diphosphate -> diphosphate + octaprenyl diphosphate | lipid particle | 2.5.1.87 | YALI0C18799g or YALI0D17556g | -
y000286: cis-prenyltransferase step 06 | isopentenyl diphosphate + octaprenyl diphosphate -> diphosphate + nonaprenyl diphosphate | lipid particle | 2.5.1.87 | YALI0C18799g or YALI0D17556g | -
y000287: cis-prenyltransferase step 07 | isopentenyl diphosphate + nonaprenyl diphosphate -> decaprenyl diphosphate + diphosphate | lipid particle | 2.5.1.87 | YALI0C18799g or YALI0D17556g | -
y000288: cis-prenyltransferase step 08 | decaprenyl diphosphate + isopentenyl diphosphate -> diphosphate + undecaprenyl diphosphate | lipid particle | 2.5.1.87 | YALI0C18799g or YALI0D17556g | -
y000289: cis-prenyltransferase step 09 | isopentenyl diphosphate + undecaprenyl diphosphate -> diphosphate + dodecaprenyl diphosphate | lipid particle | 2.5.1.87 | YALI0C18799g or YALI0D17556g | -
y000290: cis-prenyltransferase step 10 | dodecaprenyl diphosphate + isopentenyl diphosphate -> diphosphate + tridecaprenyl diphosphate | lipid particle | 2.5.1.87 | YALI0C18799g or YALI0D17556g | -
y000291: cis-prenyltransferase step 11 | isopentenyl diphosphate + tridecaprenyl diphosphate -> diphosphate + tetradecaprenyl diphosphate | lipid particle | 2.5.1.87 | YALI0C18799g or YALI0D17556g | -
y000292: cis-prenyltransferase step 12 | isopentenyl diphosphate + tetradecaprenyl diphosphate -> diphosphate + pentadecaprenyl diphosphate | lipid particle | 2.5.1.87 | YALI0C18799g or YALI0D17556g | -
y000293: cis-prenyltransferase step 13 | isopentenyl diphosphate + pentadecaprenyl diphosphate -> diphosphate + hexadecaprenyl diphosphate | lipid particle | 2.5.1.87 | YALI0C18799g or YALI0D17556g | -
y000294: cis-prenyltransferase step 14 | hexadecaprenyl diphosphate + isopentenyl diphosphate <-> diphosphate + heptadecaprenyl diphosphate | lipid particle | 2.5.1.87 | YALI0C18799g or YALI0D17556g | -
y000295: cis-prenyltransferase step 15 | heptadecaprenyl diphosphate + isopentenyl diphosphate <-> diphosphate + octadecaprenyl diphosphate | lipid particle | 2.5.1.87 | YALI0C18799g or YALI0D17556g | -
y000296: cis-prenyltransferase step 16 | isopentenyl diphosphate + octadecaprenyl diphosphate -> diphosphate + nonadecaprenyl diphosphate | lipid particle | 2.5.1.87 | YALI0C18799g or YALI0D17556g | -
y000297: cis-prenyltransferase step 17 | isopentenyl diphosphate + nonadecaprenyl diphosphate -> diphosphate + icosaprenyl diphosphate | lipid particle | 2.5.1.87 | YALI0C18799g or YALI0D17556g | -
y000298: cis-prenyltransferase step 18 | icosaprenyl diphosphate + isopentenyl diphosphate -> diphosphate + henicosaprenyl diphosphate | lipid particle | 2.5.1.87 | YALI0C18799g or YALI0D17556g | -
y000299: cis-prenyltransferase step 19 | henicosaprenyl diphosphate + isopentenyl diphosphate -> diphosphate + docosaprenyl diphosphate | lipid particle | 2.5.1.87 | YALI0C18799g or YALI0D17556g | -
y000303: citrate to cis-aconitate(3-), cytoplasmic | citrate <-> cis-aconitate + H2O | cytoplasm | 4.2.1.3 | YALI0D09361g or YALI0E14949g | -
y002305: cis-aconitate(3-) to isocitrate | cis-aconitate + H2O <-> isocitrate | cytoplasm | 4.2.1.3 | YALI0D09361g or YALI0E14949g | -
y000662: isocitrate lyase | isocitrate -> glyoxylate + succinate | cytoplasm | 4.1.3.1, 4.1.3.30 | YALI0C16885g or YALI0F31999g | -
y000312: cysteine synthase | hydrogen sulfide + O-acetyl-L-serine -> acetate + H+ + L-cysteine | cytoplasm | 2.5.1.47, 2.5.1.49 | YALI0D25168g | -
y000311: cystathionine gamma-synthase | L-cysteine + O-acetyl-L-homoserine -> acetate + H+ + L-cystathionine | cytoplasm | 2.5.1.48 | YALI0D17402g | -
y000308: cystathionine b-lyase | H2O + L-cystathionine -> ammonium + L-homocysteine + pyruvate | cytoplasm | 4.4.1.8 | YALI0D00605g | -
y000085: 5-methyltetrahydropteroyltriglutamate-homocysteine S-methyltransferase | 5-methyltetrahydropteroyltri-L-glutamic acid + L-homocysteine -> L-methionine + tetrahydropteroyltri-L-glutamic acid | cytoplasm | 2.1.1.14 | YALI0E12683g | -
y000726: methionine adenosyltransferase | ATP + H2O + L-methionine -> diphosphate + phosphate + S-adenosyl-L-methionine | cytoplasm | 2.5.1.6 | YALI0B14509g | -
y000544: homocysteine S-methyltransferase | L-homocysteine + S-adenosyl-L-methionine -> H+ + L-methionine + S-adenosyl-L-homocysteine | cytoplasm | 2.1.1.10 | YALI0F25641g | -
y000986: S-adenosyl-methionine delta-24-sterol-c-methyltransferase | S-adenosyl-L-methionine + zymosterol -> fecosterol + H+ + S-adenosyl-L-homocysteine | cytoplasm | 2.1.1.41 | YALI0F08701g | -
y001082: uroporphyrinogen methyltransferase | 2 S-adenosyl-L-methionine + uroporphyrinogen III -> H+ + precorrin-2 + 2 S-adenosyl-L-homocysteine | cytoplasm | 2.1.1.107 | YALI0A01133g | -
y000998: sirohydrochlorin dehydrogenase | NAD + precorrin-2 -> H+ + NADH + sirohydrochlorin | cytoplasm | 1.3.1.76, 4.99.1.4 | YALI0E11385g | -
y000999: sirohydrochlorin ferrochetalase | iron + sirohydrochlorin -> 3 H+ + siroheme | cytoplasm | 1.3.1.76, 4.99.1.4 | YALI0E11385g | -
y000727: methionine synthase | 5-methyltetrahydrofolate + L-homocysteine -> H+ + L-methionine + THF | cytoplasm | 2.1.1.14 | YALI0E12683g | -
y000443: formaldehyde dehydrogenase | formaldehyde + glutathione + NAD -> H+ + NADH + S-formylglutathione | cytoplasm | 1.1.1.-, 1.1.1.1, 1.1.1.284 | YALI0F09603g | -
y000463: glucan 1,4-alpha-glucosidase | glycogen + H2O -> D-glucose | cytoplasm | 2.4.1.25, 3.2.1.33 | YALI0A19074g | -
y000534: hexokinase (D-glucose:ATP) | ATP + D-glucose -> ADP + D-glucose 6-phosphate + H+ | cytoplasm | 2.7.1.1, 2.7.1.2 | YALI0B22308g or YALI0E15488g | -
y000888: phosphoglucomutase | D-glucose 6-phosphate <-> D-glucose 1-phosphate | cytoplasm | 5.4.2.2 | YALI0E02090g | -
y000473: glutamate-5-semialdehyde dehydrogenase | H+ + L-gamma-glutamyl phosphate + NADPH -> L-glutamic 5-semialdehyde + NADP(+) + phosphate | cytoplasm | 1.2.1.41 | YALI0E30481g | -
y000511: glycogen phosphorylase | glycogen + phosphate -> D-glucose 1-phosphate | cytoplasm | 2.4.1.1 | YALI0F04169g | -
y000525: GTP cyclohydrolase II | GTP + 3 H2O -> 2,5-diamino-4-hydroxy-6-(5-phosphoribosylamino)pyrimidine + diphosphate + formate + 2 H+ | cytoplasm | 3.5.4.25 | YALI0E02288g | -
y000533: hexokinase (D-fructose:ATP) | ATP + D-fructose -> ADP + D-fructose 6-phosphate + H+ | cytoplasm | 2.7.1.1 | YALI0B22308g | -
y000535: hexokinase (D-mannose:ATP) | ATP + D-mannose -> ADP + D-mannose 6-phosphate + H+ | cytoplasm | 2.7.1.1 | YALI0B22308g | -
y000902: phosphomannomutase | D-mannose 1-phosphate <-> D-mannose 6-phosphate | cytoplasm | 5.4.2.8 | YALI0D13112g | -
y000661: isocitrate dehydrogenase (NADP+), peroxisomal | isocitrate + NADP(+) -> 2-oxoglutarate + carbon dioxide + NADPH | peroxisome | 1.1.1.42 | YALI0F04095g | -
y000668: itaconate-CoA ligase (ADP-forming) | ATP + coenzyme A + itaconate <-> ADP + itaconyl-CoA + phosphate | mitochondrion | 6.2.1.5 | YALI0D04741g and YALI0E24013g | -
y000675: L-allo-threonine aldolase | L-allothreonine -> acetaldehyde + L-glycine | cytoplasm | 4.1.2.48 | YALI0A21417g | -
y000687: L-hydroxyproline reductase (NADP) | 1-pyrroline-3-hydroxy-5-carboxylic acid + 2 H+ + NADPH -> L-proline + NADP(+) | cytoplasm | 1.5.1.2 | YALI0B14399g | -
y000689: L-serine deaminase | L-serine -> ammonium + pyruvate | cytoplasm | 4.3.1.17, 4.3.1.19 | YALI0E10307g | -
y000693: L-threonine deaminase | L-threonine -> 2-oxobutanoate + ammonium | mitochondrion | 4.3.1.19 | YALI0D02497g | -
y000016: 2-aceto-2-hydroxybutanoate synthase | 2-oxobutanoate + H+ + pyruvate -> (S)-2-acetyl-2-hydroxybutanoate + carbon dioxide | mitochondrion | 2.2.1.6 | YALI0C00253g or (YALI0C09636g and YALI0C00253g) | -
y000669: ketol-acid reductoisomerase (2-aceto-2-hydroxybutanoate) | (S)-2-acetyl-2-hydroxybutanoate + H+ + NADPH -> (2R,3R)-2,3-dihydroxy-3-methylpentanoate + NADP(+) | mitochondrion | 1.1.1.86 | YALI0D03135g | -
y000353: dihydroxy-acid dehydratase (2,3-dihydroxy-3-methylpentanoate) | (2R,3R)-2,3-dihydroxy-3-methylpentanoate -> (S)-3-methyl-2-oxopentanoate + H2O | mitochondrion | 4.2.1.9 | YALI0C23408g | -
y000698: lanosterol synthase | (S)-2,3-epoxysqualene -> lanosterol | cytoplasm | 5.4.99.7 | YALI0F04378g | -
y000317: cytochrome P450 lanosterol 14-alpha-demethylase (NADP) | 2 H+ + lanosterol + 3 NADPH + 3 oxygen -> 4,4-dimethyl-5alpha-cholesta-8,14,24-trien-3beta-ol + formate + 4 H2O + 3 NADP(+) | cytoplasm | 1.14.13.70, 1.6.2.4 | YALI0B05126g and YALI0D04422g | -
y000231: C-14 sterol reductase | 4,4-dimethyl-5alpha-cholesta-8,14,24-trien-3beta-ol + H+ + NADPH -> 14-demethyllanosterol + NADP(+) | cytoplasm | 1.3.1.70 | YALI0B23298g | -
y000722: mannose-1-phosphate guanylyltransferase | D-mannose 1-phosphate + GTP + H+ -> diphosphate + GDP-alpha-D-mannose | cytoplasm | 2.7.7.13 | YALI0C06490g | -
y000734: methylisocitrate lyase | (2S,3R)-3-hydroxybutane-1,2,3-tricarboxylic acid -> pyruvate + succinate | mitochondrion | 4.1.3.30 | YALI0C16885g or YALI0F31999g | -
y000097: acetolactate synthase | H+ + 2 pyruvate -> 2-acetyllactic acid + carbon dioxide | mitochondrion | 2.2.1.6 | YALI0C00253g or (YALI0C09636g and YALI0C00253g) | -
y000096: acetohydroxy acid isomeroreductase | 2-acetyllactic acid + H+ + NADPH -> (R)-2,3-dihydroxy-3-methylbutanoate + NADP(+) | mitochondrion | 1.1.1.86 | YALI0D03135g | -
y000352: dihydroxy-acid dehydratase (2,3-dihydroxy-3-methylbutanoate) | (R)-2,3-dihydroxy-3-methylbutanoate -> 3-methyl-2-oxobutanoate + H2O | mitochondrion | 4.2.1.9 | YALI0C23408g | -
y000961: pyruvate dehydrogenase | coenzyme A + NAD + pyruvate -> acetyl-CoA + carbon dioxide + NADH | mitochondrion | 1.2.4.1, 1.8.1.4, 2.3.1.12 | YALI0E27005g and YALI0F20702g and YALI0D20768g and YALI0B09845g and YALI0D23683g | -
y000796: nucleoside diphosphate kinase | ATP + dADP -> ADP + dATP | cytoplasm | 2.7.4.6 | YALI0F09229g | -
y000797: nucleoside diphosphate kinase | ATP + dCDP -> ADP + dCTP | cytoplasm | 2.7.4.6 | YALI0F09229g | -
y000798: nucleoside diphosphate kinase | ATP + dGDP -> ADP + dGTP | cytoplasm | 2.7.4.6 | YALI0F09229g | -
y000799: nucleoside diphosphate kinase | ATP + dTDP -> ADP + dTTP | cytoplasm | 2.7.4.6 | YALI0F09229g | -
y000800: nucleoside diphosphate kinase | ATP + GDP -> ADP + GTP | cytoplasm | 2.7.4.6 | YALI0F09229g | -
y000801: nucleoside diphosphate kinase | ATP + IDP -> ADP + ITP | cytoplasm | 2.7.4.6 | YALI0F09229g | -
y000802: nucleoside diphosphate kinase | ATP + dIDP <-> ADP + dITP | cytoplasm | 2.7.4.6 | YALI0F09229g | -
y000803: nucleoside diphosphate kinase | ATP + dUDP <-> ADP + dUTP | cytoplasm | 2.7.4.6 | YALI0F09229g | -
y000811: nucleoside-diphosphate kinase (ATP:UDP) | ATP + UDP -> ADP + UTP | cytoplasm | 2.7.4.6 | YALI0F09229g | -
y000812: O-acetylhomoserine (thiol)-lyase | methanethiol + O-acetyl-L-homoserine -> acetate + H+ + L-methionine | cytoplasm | 2.5.1.47, 2.5.1.49 | YALI0D25168g | -
y000813: O-acetylhomoserine (thiol)-lyase | hydrogen sulfide + O-acetyl-L-homoserine -> acetate + H+ + L-homocysteine | cytoplasm | 2.5.1.47, 2.5.1.49 | YALI0D25168g | -
y000935: porphobilinogen synthase | 2 5-aminolevulinate -> H+ + 2 H2O + porphobilinogen | cytoplasm | 4.2.1.24 | YALI0F20790g | -
y000557: hydroxymethylbilane synthase | H2O + 4 porphobilinogen -> 4 ammonium + preuroporphyrinogen | cytoplasm | 2.5.1.61 | YALI0F26609g | -
y001083: uroporphyrinogen-III synthase | preuroporphyrinogen -> H2O + uroporphyrinogen III | cytoplasm | 4.2.1.75 | YALI0F09449g | -
y001081: uroporphyrinogen decarboxylase (uroporphyrinogen III) | 4 H+ + uroporphyrinogen III -> 4 carbon dioxide + coproporphyrinogen III | cytoplasm | 4.1.1.37 | YALI0C01716g | -
y000304: coproporphyrinogen oxidase (O2 required) | coproporphyrinogen III + 2 H+ + oxygen -> 2 carbon dioxide + 2 H2O + protoporphyrinogen | cytoplasm | 1.3.3.3 | YALI0E29975g | -
y000940: proline oxidase (NAD) | FAD + L-proline -> 1-pyrroline-5-carboxylate + FADH2 | mitochondrion | 1.5.5.2 | YALI0B09625g | -
y000942: protoporphyrinogen oxidase | 3 oxygen + 2 protoporphyrinogen -> 6 H2O + 2 protoporphyrin | mitochondrion | 1.3.3.4 | YALI0D23331g | -
y000436: ferrochelatase | iron + protoporphyrin -> ferroheme b + 2 H+ | mitochondrion | 4.99.1.1 | YALI0F19470g | -
y000531: Heme O synthase | farnesyl diphosphate + ferroheme b + H2O -> diphosphate + heme o | mitochondrion | 2.5.1.- | YALI0F23727g | -
y000943: purine-nucleoside phosphorylase | nicotinamide ribose + phosphate -> alpha-D-ribose 1-phosphate + H+ + nicotinamide | cytoplasm | 2.4.2.1, 2.4.2.28, 3.2.2.3 | YALI0F03597g and YALI0B13420g and YALI0F30129g | -
y000949: guanosine phosphorylase | guanosine + phosphate <-> alpha-D-ribose 1-phosphate + guanine | cytoplasm | 2.4.2.1 | YALI0F30129g | -
y000951: inosine phosphorylase | inosine + phosphate <-> alpha-D-ribose 1-phosphate + hypoxanthine | cytoplasm | 2.4.2.1 | YALI0F30129g | -
y000950: guanosine phosphorylase | guanosine + phosphate <-> alpha-D-ribose 1-phosphate + guanine | mitochondrion | 2.4.2.1 | YALI0F30129g | -
y000957: pyrroline-5-carboxylate reductase | 1-pyrroline-5-carboxylate + 2 H+ + NADPH -> L-proline + NADP(+) | cytoplasm | 1.5.1.2 | YALI0B14399g | -
y000966: riboflavin kinase | ATP + riboflavin -> ADP + FMN + H+ | mitochondrion | 2.7.1.26 | YALI0B01826g | -
y000985: S-adenosyl-L-methionine:3-hexaprenyl-4,5-dihydroxylate O-methyltransferase | 3-hexaprenyl-4,5-dihydroxybenzoic acid + S-adenosyl-L-methionine -> 3-hexaprenyl-4-hydroxy-5-methoxybenzoic acid + H+ + S-adenosyl-L-homocysteine | mitochondrion | 1.14.13.-, 2.1.1.114, 2.1.1.201, 2.1.1.64, 2.7.-.- | YALI0F27247g and YALI0B15664g and YALI0A09042g and YALI0F27313g and YALI0C18205g and YALI0B15884g and YALI0E15224g | -
y001010: squalene epoxidase (NAD) | H+ + NADH + oxygen + squalene -> (S)-2,3-epoxysqualene + H2O + NAD | endoplasmic reticulum | 1.14.14.17 | YALI0E15730g | -
y001011: squalene epoxidase (NADP) | H+ + NADPH + oxygen + squalene -> (S)-2,3-epoxysqualene + H2O + NADP(+) | endoplasmic reticulum | 1.14.14.17 | YALI0E15730g | -
y001030: tetrahydrofolate aminomethyltransferase | 5,10-methenyl-THF + H2O -> 5-formyltetrahydrofolic acid + H+ | mitochondrion | 1.4.4.2, 1.8.1.4, 2.1.2.10 | YALI0E00242g and YALI0F02849g and YALI0D20768g and YALI0A09856g | -
y001047: trans-pentaprenyltranstransferase | isopentenyl diphosphate + pentaprenyl diphosphate -> diphosphate + hexaprenyl diphosphate | mitochondrion | 2.5.1.- | YALI0C18755g | -
y000555: hydroxybenzoate octaprenyltransferase | 4-hydroxybenzoate + hexaprenyl diphosphate -> 3-hexaprenyl-4-hydroxybenzoic acid + diphosphate | mitochondrion | 2.5.1.39 | YALI0F05610g | -
y001070: UDPglucose 4-epimerase | UDP-D-glucose <-> UDP-D-galactose | cytoplasm | 5.1.3.2, 5.1.3.3 | YALI0E26829g | -
y002154: elongase I (3-oxotetradecanoyl-CoA) | lauroyl-CoA + malonyl-CoA + H+ -> carbon dioxide + coenzyme A + 3-oxotetradecanoyl-CoA | endoplasmic reticulum membrane | 2.3.1.199 | YALI0B20196g | -
y002161: B-ketoacyl-CoA reductase ((S)-3-hydroxytetradecanoyl-CoA) | H+ + 3-oxotetradecanoyl-CoA + NADPH -> NADP(+) + (S)-3-hydroxytetradecanoyl-CoA | endoplasmic reticulum membrane | 1.1.1.330 | YALI0A06787g | -
y002168: B-hydroxyacyl-CoA dehydratase (trans-tetradec-2-enoyl-CoA) | (S)-3-hydroxytetradecanoyl-CoA <-> H2O + trans-tetradec-2-enoyl-CoA | endoplasmic reticulum membrane | 4.2.1.134 | YALI0F11935g | -
y002175: trans-2-enoyl-CoA reductase (n-C14:0CoA) | H+ + NADPH + trans-tetradec-2-enoyl-CoA -> myristoyl-CoA + NADP(+) | endoplasmic reticulum membrane | 1.3.1.93 | YALI0A04983g | -
y002155: elongase I (3-oxopalmitoyl-CoA) | malonyl-CoA + H+ + myristoyl-CoA -> carbon dioxide + coenzyme A + 3-oxopalmitoyl-CoA | endoplasmic reticulum membrane | 2.3.1.199 | YALI0B20196g | -
y002162: B-ketoacyl-CoA reductase ((S)-3-hydroxypalmitoyl-CoA) | H+ + 3-oxopalmitoyl-CoA + NADPH -> NADP(+) + (S)-3-hydroxypalmitoyl-CoA | endoplasmic reticulum membrane | 1.1.1.330 | YALI0A06787g | -
y002169: B-hydroxyacyl-CoA dehydratase (trans-hexadec-2-enoyl-CoA) | (S)-3-hydroxypalmitoyl-CoA <-> H2O + trans-hexadec-2-enoyl-CoA | endoplasmic reticulum membrane | 4.2.1.134 | YALI0F11935g | -
y002176: trans-2-enoyl-CoA reductase (n-C16:0CoA) | H+ + NADPH + trans-hexadec-2-enoyl-CoA -> palmitoyl-CoA + NADP(+) | endoplasmic reticulum membrane | 1.3.1.93 | YALI0A04983g | -
y002156: elongase II (3-oxooctadecanoyl-CoA) | malonyl-CoA + H+ + palmitoyl-CoA -> carbon dioxide + coenzyme A + 3-oxooctadecanoyl-CoA | endoplasmic reticulum membrane | 2.3.1.199 | YALI0B20196g | -
y002163: B-ketoacyl-CoA reductase (3-hydroxyoctadecanoyl-CoA) | H+ + 3-oxooctadecanoyl-CoA + NADPH -> NADP(+) + 3-hydroxyoctadecanoyl-CoA | endoplasmic reticulum membrane | 1.1.1.330 | YALI0A06787g | -
y002170: B-hydroxyacyl-CoA dehydratase (trans-octadec-2-enoyl-CoA) | 3-hydroxyoctadecanoyl-CoA <-> H2O + trans-octadec-2-enoyl-CoA | endoplasmic reticulum membrane | 4.2.1.134 | YALI0F11935g | -
y002177: trans-2-enoyl-CoA reductase (n-C18:0CoA) | H+ + NADPH + trans-octadec-2-enoyl-CoA -> stearoyl-CoA + NADP(+) | endoplasmic reticulum membrane | 1.3.1.93 | YALI0A04983g | -
y002157: elongase II or III (3-oxoicosanoyl-CoA) | malonyl-CoA + H+ + stearoyl-CoA -> carbon dioxide + coenzyme A + 3-oxoicosanoyl-CoA | endoplasmic reticulum membrane | 2.3.1.199 | YALI0B20196g | -
y002164: B-ketoacyl-CoA reductase (3-hydroxyicosanoyl-CoA) | H+ + 3-oxoicosanoyl-CoA + NADPH -> NADP(+) + 3-hydroxyicosanoyl-CoA | endoplasmic reticulum membrane | 1.1.1.330 | YALI0A06787g | -
y002171: B-hydroxyacyl-CoA dehydratase (trans-icos-2-enoyl-CoA) | 3-hydroxyicosanoyl-CoA <-> H2O + trans-icos-2-enoyl-CoA | endoplasmic reticulum membrane | 4.2.1.134 | YALI0F11935g | -
y002178: trans-2-enoyl-CoA reductase (n-C20:0CoA) | H+ + NADPH + trans-icos-2-enoyl-CoA -> icosanoyl-CoA + NADP(+) | endoplasmic reticulum membrane | 1.3.1.93 | YALI0A04983g | -
y002158: elongase II or III (3-oxodocosanoyl-CoA) | malonyl-CoA + H+ + icosanoyl-CoA -> carbon dioxide + coenzyme A + 3-oxodocosanoyl-CoA | endoplasmic reticulum membrane | 2.3.1.199 | YALI0B20196g | -
y002165: B-ketoacyl-CoA reductase (3-hydroxydocosanoyl-CoA) | H+ + 3-oxodocosanoyl-CoA + NADPH -> NADP(+) + 3-hydroxydocosanoyl-CoA | endoplasmic reticulum membrane | 1.1.1.330 | YALI0A06787g | -
y002172: B-hydroxyacyl-CoA dehydratase (trans-docos-2-enoyl-CoA) | 3-hydroxydocosanoyl-CoA <-> H2O + trans-docos-2-enoyl-CoA | endoplasmic reticulum membrane | 4.2.1.134 | YALI0F11935g | -
y002179: trans-2-enoyl-CoA reductase (n-C22:0CoA) | H+ + NADPH + trans-docos-2-enoyl-CoA -> docosanoyl-CoA + NADP(+) | endoplasmic reticulum membrane | 1.3.1.93 | YALI0A04983g | -
y002159: elongase II or III (3-oxotetracosanoyl-CoA) | malonyl-CoA + H+ + docosanoyl-CoA -> carbon dioxide + coenzyme A + 3-oxotetracosanoyl-CoA | endoplasmic reticulum membrane | 2.3.1.199 | YALI0B20196g | -
y002166: B-ketoacyl-CoA reductase (3-hydroxytetracosanoyl-CoA) | H+ + 3-oxotetracosanoyl-CoA + NADPH -> NADP(+) + 3-hydroxytetracosanoyl-CoA | endoplasmic reticulum membrane | 1.1.1.330 | YALI0A06787g | -
y002173: B-hydroxyacyl-CoA dehydratase (trans-tetracos-2-enoyl-CoA) | 3-hydroxytetracosanoyl-CoA <-> H2O + trans-tetracos-2-enoyl-CoA | endoplasmic reticulum membrane | 4.2.1.134 | YALI0F11935g | -
y002180: trans-2-enoyl-CoA reductase (n-C24:0CoA) | H+ + NADPH + trans-tetracos-2-enoyl-CoA -> tetracosanoyl-CoA + NADP(+) | endoplasmic reticulum membrane | 1.3.1.93 | YALI0A04983g | -
y002160: elongase III (3-oxohexacosanoyl-CoA) | malonyl-CoA + H+ + tetracosanoyl-CoA -> carbon dioxide + coenzyme A + 3-oxohexacosanoyl-CoA | endoplasmic reticulum membrane | 2.3.1.199 | YALI0B20196g | -
y002167: B-ketoacyl-CoA reductase ((S)-3-hydroxyhexacosanoyl-CoA) | H+ + 3-oxohexacosanoyl-CoA + NADPH -> NADP(+) + (S)-3-hydroxyhexacosanoyl-CoA | endoplasmic reticulum membrane | 1.1.1.330 | YALI0A06787g | -
y002174: B-hydroxyacyl-CoA dehydratase (trans-hexacos-2-enoyl-CoA) | (S)-3-hydroxyhexacosanoyl-CoA <-> H2O + trans-hexacos-2-enoyl-CoA | endoplasmic reticulum membrane | 4.2.1.134 | YALI0F11935g | -
y002181: trans-2-enoyl-CoA reductase (n-C26:0CoA) | H+ + NADPH + trans-hexacos-2-enoyl-CoA -> NADP(+) + hexacosanoyl-CoA | endoplasmic reticulum membrane | 1.3.1.93 | YALI0A04983g | -
y002234: peroxisomal acyl-CoA thioesterase (16:1) | H2O + palmitoleoyl-CoA -> coenzyme A + H+ + palmitoleate | peroxisome | 3.1.2.2 | YALI0F14729g | -
y002235: peroxisomal acyl-CoA thioesterase (18:1) | H2O + oleoyl-CoA -> coenzyme A + H+ + oleate | peroxisome | 3.1.2.2 | YALI0F14729g | -
y002242: acyl-CoA oxidase (palmitoleoyl-CoA) | oxygen + palmitoleoyl-CoA -> hydrogen peroxide + trans-2,cis-9-hexadecadienoyl-CoA | peroxisome | 1.3.3.6 | YALI0E32835g or YALI0E06567g or YALI0D24750g or YALI0C23859g or YALI0E27654g or YALI0F10857g | -
y002245: acyl-CoA oxidase (oleoyl-CoA) | oleoyl-CoA + oxygen -> hydrogen peroxide + trans-2,cis-9-octadecadienoyl-CoA | peroxisome | 1.3.3.6 | YALI0E32835g or YALI0E06567g or YALI0D24750g or YALI0C23859g or YALI0E27654g or YALI0F10857g | -
y002283: acetyl-CoA C-acyltransferase (acetyl-CoA) | coenzyme A + acetoacetyl-CoA -> 2 acetyl-CoA | peroxisome | 2.3.1.16 | YALI0E18568g | -
y002284: acetyl-CoA C-acyltransferase (butanoyl-CoA) | coenzyme A + 3-oxohexanoyl-CoA -> acetyl-CoA + butanoyl-CoA | peroxisome | 2.3.1.16 | YALI0E18568g | -
y002232: peroxisomal acyl-CoA thioesterase (4:0) | H2O + butanoyl-CoA -> coenzyme A + H+ + butyrate | peroxisome | 3.1.2.2 | YALI0F14729g | -
y002236: acyl-CoA oxidase (butanoyl-CoA) | oxygen + butanoyl-CoA -> hydrogen peroxide + trans-but-2-enoyl-CoA | peroxisome | 1.3.3.6 | YALI0D24750g or YALI0D27654g or YALI0C23859g | -
y002285: acetyl-CoA C-acyltransferase (hexanoyl-CoA) | coenzyme A + 3-oxooctanoyl-CoA -> acetyl-CoA + hexanoyl-CoA | peroxisome | 2.3.1.16 | YALI0E18568g | -
y002233: peroxisomal acyl-CoA thioesterase (6:0) | H2O + hexanoyl-CoA -> coenzyme A + H+ + hexanoate | peroxisome | 3.1.2.2 | YALI0F14729g | -
y002237: acyl-CoA oxidase (hexanoyl-CoA) | oxygen + hexanoyl-CoA -> hydrogen peroxide + trans-hex-2-enoyl-CoA | peroxisome | 1.3.3.6 | YALI0D24750g or YALI0D27654g or YALI0C23859g | -
y002286: acetyl-CoA C-acyltransferase (stearoyl-CoA) | coenzyme A + 3-oxoicosanoyl-CoA -> acetyl-CoA + stearoyl-CoA | peroxisome | 2.3.1.16 | YALI0E18568g | -
y000124: acyl-CoA oxidase (octadecanoyl-CoA) | oxygen + stearoyl-CoA -> hydrogen peroxide + trans-octadec-2-enoyl-CoA | peroxisome | 1.3.3.6 | YALI0D24750g | -
y000849: peroxisomal acyl-CoA thioesterase | H2O + stearoyl-CoA -> coenzyme A + H+ + stearate | peroxisome | 3.1.2.2 | YALI0F14729g | -
y002287: acetyl-CoA C-acyltransferase (icosanoyl-CoA) | coenzyme A + 3-oxodocosanoyl-CoA -> acetyl-CoA + icosanoyl-CoA | peroxisome | 2.3.1.16 | YALI0E18568g | -
y002239: acyl-CoA oxidase (icosanoyl-CoA) | oxygen + icosanoyl-CoA -> hydrogen peroxide + trans-icos-2-enoyl-CoA | peroxisome | 1.3.3.6 | YALI0E32835g or YALI0E06567g or YALI0D24750g or YALI0C23859g or YALI0E27654g or YALI0F10857g | -
y002288: acetyl-CoA C-acyltransferase (docosanoyl-CoA) | coenzyme A + 3-oxotetracosanoyl-CoA -> acetyl-CoA + docosanoyl-CoA | peroxisome | 2.3.1.16 | YALI0E18568g | -
y002240: acyl-CoA oxidase (docosanoyl-CoA) | oxygen + docosanoyl-CoA -> hydrogen peroxide + trans-docos-2-enoyl-CoA | peroxisome | 1.3.3.6 | YALI0E32835g or YALI0E06567g or YALI0D24750g or YALI0C23859g or YALI0E27654g or YALI0F10857g | -
y002289: acetyl-CoA C-acyltransferase (cis-tetradec-7-enoyl-CoA) | coenzyme A + 3-oxo-cis-hexadec-9-enoyl-CoA -> acetyl-CoA + cis-tetradec-7-enoyl-CoA | peroxisome | 2.3.1.16 | YALI0E18568g | -
y002243: acyl-CoA oxidase (cis-tetradec-7-enoyl-CoA) | oxygen + cis-tetradec-7-enoyl-CoA -> hydrogen peroxide + trans-2,cis-7-tetradecadienoyl-CoA | peroxisome | 1.3.3.6 | YALI0E32835g or YALI0E06567g or YALI0D24750g or YALI0C23859g or YALI0E27654g or YALI0F10857g | -
y002290: acetyl-CoA C-acyltransferase (cis-dodec-5-enoyl-CoA) | coenzyme A + 3-oxo-cis-tetradec-7-enoyl-CoA -> acetyl-CoA + cis-dodec-5-enoyl-CoA | peroxisome | 2.3.1.16 | YALI0E18568g | -
y002244: acyl-CoA oxidase (cis-dodec-5-enoyl-CoA) | oxygen + cis-dodec-5-enoyl-CoA -> hydrogen peroxide + trans-2,cis-5-dodecadienoyl-CoA | peroxisome | 1.3.3.6 | YALI0E32835g or YALI0E06567g or YALI0D24750g or YALI0C23859g or YALI0E27654g or YALI0F10857g | -
y002291: acetyl-CoA C-acyltransferase (cis-dec-3-enoyl-CoA) | coenzyme A + 3-oxo-cis-dodec-5-enoyl-CoA -> acetyl-CoA + cis-dec-3-enoyl-CoA | peroxisome | 2.3.1.16 | YALI0E18568g | -
y002292: acetyl-CoA C-acyltransferase (cis-hexadec-7-enoyl-CoA) | coenzyme A + 3-oxo-cis-octadec-9-enoyl-CoA -> acetyl-CoA + cis-hexadec-7-enoyl-CoA | peroxisome | 2.3.1.16 | YALI0E18568g | -
y002246: acyl-CoA oxidase (cis-hexadec-7-enoyl-CoA) | oxygen + cis-hexadec-7-enoyl-CoA -> hydrogen peroxide + trans-2,cis-7-hexadecadienoyl-CoA | peroxisome | 1.3.3.6 | YALI0E32835g or YALI0E06567g or YALI0D24750g or YALI0C23859g or YALI0E27654g or YALI0F10857g | -
y002293: acetyl-CoA C-acyltransferase (cis-tetradec-5-enoyl-CoA) | coenzyme A + 3-oxo-cis-hexadec-7-enoyl-CoA -> acetyl-CoA + cis-tetradec-5-enoyl-CoA | peroxisome | 2.3.1.16 | YALI0E18568g | -
y002247: acyl-CoA oxidase (cis-tetradec-5-enoyl-CoA) | oxygen + cis-tetradec-5-enoyl-CoA -> hydrogen peroxide + trans-2,cis-5-tetradecadienoyl-CoA | peroxisome | 1.3.3.6 | YALI0E32835g or YALI0E06567g or YALI0D24750g or YALI0C23859g or YALI0E27654g or YALI0F10857g | -
y002294: acetyl-CoA C-acyltransferase (cis-dodec-3-enoyl-CoA) | coenzyme A + 3-oxo-cis-tetradec-5-enoyl-CoA -> acetyl-CoA + cis-dodec-3-enoyl-CoA | peroxisome | 2.3.1.16 | YALI0E18568g | -
y004042: raffinose invertase | raffinose -> D-fructose + melibiose | extracellular | 5.3.1.16 | YALI0F05192g | -
y102512: DAG kinase | CTP + diglyceride -> H+ + CDP + phosphatidate | endoplasmic reticulum membrane | 2.7.1.174 | YALI0F19052g | -
y103224: DGPP phosphatase | H2O + 1,2-diacylglycerol 3-diphosphate -> phosphate + H+ + phosphatidate | vacuolar membrane | 3.1.3.4, 3.1.3.81 | YALI0B14531g | -
y103244: lysoPA phosphatase, vacuolar membrane | H2O + 1-acyl-sn-glycerol 3-phosphate -> phosphate + 1-monoglyceride | vacuolar membrane | 3.1.3.4, 3.1.3.81 | YALI0B14531g | -
y103316: PC phospholipase A2, lipid particle | H2O + phosphatidylcholine -> H+ + fatty acid + 1-acylglycerophosphocholine | lipid particle | 3.1.1.3 | YALI0F10010g | -
y103324: PE phospholipase A2, lipid particle | H2O + phosphatidylethanolamine -> H+ + fatty acid + 1-acylglycerophosphoethanolamine | lipid particle | 3.1.1.3 | YALI0F10010g | -
y000211: asparagine synthase (glutamine-hydrolysing) | ATP + H2O + L-aspartate + L-glutamine -> AMP + diphosphate + H+ + L-asparagine + L-glutamate | cytoplasm | 6.3.5.4 | YALI0A13387g | -
y000679: L-asparaginase | H2O + L-asparagine <-> ammonium + L-aspartate | cytoplasm | 3.5.1.1 | - | -
y000215: aspartate kinase | ATP + L-aspartate -> 4-phospho-L-aspartate + ADP | cytoplasm | 2.7.2.4 | YALI0D11704g | -
y000219: aspartate-semialdehyde dehydrogenase | 4-phospho-L-aspartate + H+ + NADPH -> L-aspartate 4-semialdehyde + NADP(+) + phosphate | cytoplasm | 1.2.1.11 | YALI0D13596g | -
y000546: homoserine dehydrogenase (NADH) | H+ + L-aspartate 4-semialdehyde + NADH -> L-homoserine + NAD | cytoplasm | 1.1.1.3 | YALI0D01089g | -
y000548: homoserine kinase | ATP + L-homoserine -> ADP + H+ + O-phospho-L-homoserine | cytoplasm | 2.7.1.39 | YALI0F13453g | -
y001041: threonine synthase | H2O + O-phospho-L-homoserine -> L-threonine + phosphate | cytoplasm | 4.2.3.1 | YALI0F23221g | -
y000692: L-threonine deaminase | L-threonine -> 2-oxobutanoate + ammonium | cytoplasm | 4.3.1.17, 4.3.1.19 | YALI0E10307g | -
y001040: threonine aldolase | L-threonine -> acetaldehyde + L-glycine | cytoplasm | 4.1.2.48 | YALI0A21417g | -
y000547: homoserine dehydrogenase (NADP) | H+ + L-aspartate 4-semialdehyde + NADPH -> L-homoserine + NADP(+) | cytoplasm | 1.1.1.3 | YALI0D01089g | -
y000490: glycerol-3-phosphate dehydrogenase (fad) | FAD + glycerol 3-phosphate -> dihydroxyacetone phosphate + FADH2 | mitochondrion | 1.1.5.3 | YALI0B13970g | -
y000492: glycerol-3-phosphate dehydrogenase (NAD) | dihydroxyacetone phosphate + H+ + NADH -> glycerol 3-phosphate + NAD | mitochondrion | 1.1.1.8 | YALI0B02948g | -